One subsystem of Treponema_bryantii_NK4A124_[TrebryNK4A124_FD]-draft (thh32/MiMiC2), a genome-scale metabolic model of Treponema bryantii NK4A124: 9 reactions and 1 gene.

1. L-Ornithine:2-oxo-acid aminotransferase, EC 2.6.1.13
   2-Oxoglutarate + Ornithine ⇌ L-Glutamate + L-Glutamate5-semialdehyde  (cytosol)

2. Ornithine ketoacid aminotransferase, EC 2.6.1.13
   2-Oxoglutarate + N2-Succinyl-L-ornithine ⇌ L-Glutamate + N-Succinyl-L-glutamate 5-semialdehyde  (cytosol)

3. L-ornithine:2-oxoglutarate aminotransferase, EC 2.6.1.13
   2-Oxoglutarate + Ornithine → H+ + H2O + L-Glutamate + 3,4-Dihydro-2H-Pyrrole-2-carboxylate  (cytosol)

4. trans-4-Hydroxy-L-proline:NAD+ 5-oxidoreductase, EC 1.5.1.2
   NAD + trans-4-Hydroxy-L-proline → 2 H+ + NADH + 3-Hydroxy-L-1-pyrroline-5-carboxylate  (cytosol)
   Genes: scaffold00010_149431_148649

5. trans-4-Hydroxy-L-proline:NADP+ 5-oxidoreductase, EC 1.5.1.2
   NADP + trans-4-Hydroxy-L-proline → 2 H+ + NADPH + 3-Hydroxy-L-1-pyrroline-5-carboxylate  (cytosol)
   Genes: scaffold00010_149431_148649

6. L-ornithine:2-oxoglutarate aminotransferase, EC 2.6.1.13
   2-Oxoglutarate + Ornithine → H+ + H2O + L-Glutamate + 1-Pyrroline-5-carboxylate  (cytosol)

7. L-Proline:NAD+ 5-oxidoreductase, EC 1.5.1.2
   2 H+ + NADH + 1-Pyrroline-5-carboxylate → NAD + L-Proline  (cytosol)
   Genes: scaffold00010_149431_148649

8. proline oxidase, EC 1.5.1.2
   L-Proline + Ubiquinone-8 → H+ + 1-Pyrroline-5-carboxylate + Ubiquinol-8  (cytosol)
   Genes: scaffold00010_149431_148649

9. L-Proline:NADP+ 5-oxidoreductase, EC 1.5.1.2
   2 H+ + NADPH + 1-Pyrroline-5-carboxylate → NADP + L-Proline  (cytosol)
   Genes: scaffold00010_149431_148649

Subsystem: L-proline biosynthesis III